PWY-8187 in Enterobacter hormaechei
Subsystem of Enterobacter-Hormaechei (paromita98/RECONSTRUCTION-OF-GENOME-SCALE-METABOLIC-MODEL), a genome-scale metabolic model of Enterobacter hormaechei. It holds 10 reactions and 6 genes.

1. L-Arginine iminohydrolase, EC 3.5.3.6
   H2O + L-Arginine => NH3 + Citrulline  (cytosol)
   Genes: NZ_CP035385_1_522078_520888

2. L-Ornithine:2-oxo-acid aminotransferase, EC 2.6.1.13
   2-Oxoglutarate + Ornithine <=> L-Glutamate + L-Glutamate5-semialdehyde  (cytosol)
   Genes: NZ_CP035385_1_4141142_4142464 or NZ_CP035385_1_4484702_4483521

3. L-glutamate 5-semialdehyde dehydratase (spontaneous)
   L-Glutamate5-semialdehyde => H2O + H+ + 1-Pyrroline-5-carboxylate  (cytosol)

4. L-Proline:NAD+ 5-oxidoreductase, EC 1.5.1.2
   2 H+ + NADH + 1-Pyrroline-5-carboxylate => NAD + L-Proline  (cytosol)

5. proline oxidase, EC 1.5.5.2
   L-Proline + Ubiquinone-8 => H+ + 1-Pyrroline-5-carboxylate + Ubiquinol-8  (cytosol)
   Genes: NZ_CP035385_1_1645207_1641275

6. L-Proline:NADP+ 5-oxidoreductase, EC 1.5.1.2
   2 H+ + NADPH + 1-Pyrroline-5-carboxylate => NADP + L-Proline  (cytosol)

7. L-ornithine:2-oxoglutarate aminotransferase, EC 2.6.1.13
   2-Oxoglutarate + Ornithine => H2O + H+ + L-Glutamate + 3,4-Dihydro-2H-Pyrrole-2-carboxylate  (cytosol)
   Genes: NZ_CP035385_1_4141142_4142464 or NZ_CP035385_1_4484702_4483521

8. Carbamoyl-phosphate:L-ornithine carbamoyltransferase, EC 2.1.3.3
   Carbamoylphosphate + Ornithine => Phosphate + H+ + Citrulline  (cytosol)
   Genes: NZ_CP035385_1_519821_518829 or NZ_CP035385_1_531788_530787

9. trans-4-Hydroxy-L-proline:NAD+ 5-oxidoreductase, EC 1.5.1.2
   NAD + trans-4-Hydroxy-L-proline => 2 H+ + NADH + 3-Hydroxy-L-1-pyrroline-5-carboxylate  (cytosol)

10. trans-4-Hydroxy-L-proline:NADP+ 5-oxidoreductase, EC 1.5.1.2
   NADP + trans-4-Hydroxy-L-proline => 2 H+ + NADPH + 3-Hydroxy-L-1-pyrroline-5-carboxylate  (cytosol)

Genes: NZ_CP035385_1_522078_520888, NZ_CP035385_1_4141142_4142464, NZ_CP035385_1_4484702_4483521, NZ_CP035385_1_519821_518829, NZ_CP035385_1_531788_530787, NZ_CP035385_1_1645207_1641275